1-acyl-sn-glycerol-3-phosphate acyltransferase epsilon (gene AGPAT5, UniProt Q9NUQ2, HMDBP03003, locus 8p23.1); also called 1-AGP acyltransferase 5, 1-AGPAT 5, 1-acylglycerol-3-phosphate O-acyltransferase 5, LPAAT-epsilon, Lysophosphatidic acid acyltransferase epsilon (part 36 of 90)

Organism: Homo sapiens

Pathways:
Cardiolipin Biosynthesis CL(i-12:0/a-13:0/i-12:0/i-16:0) (SMP49564); Cardiolipin Biosynthesis CL(i-12:0/a-13:0/i-12:0/i-17:0) (SMP49565); Cardiolipin Biosynthesis CL(i-12:0/a-13:0/i-12:0/i-18:0) (SMP49566); Cardiolipin Biosynthesis CL(i-12:0/a-13:0/i-12:0/i-19:0) (SMP49567); Cardiolipin Biosynthesis CL(i-12:0/a-13:0/i-12:0/i-20:0) (SMP49568); Cardiolipin Biosynthesis CL(i-12:0/a-13:0/i-12:0/i-21:0) (SMP49569); Cardiolipin Biosynthesis CL(i-12:0/a-13:0/i-12:0/i-22:0) (SMP49570); Cardiolipin Biosynthesis CL(i-12:0/a-13:0/i-12:0/i-24:0) (SMP49571); Cardiolipin Biosynthesis CL(i-12:0/a-13:0/i-13:0/18:2(9Z,11Z)) (SMP49572); Cardiolipin Biosynthesis CL(i-12:0/a-13:0/i-13:0/a-13:0) (SMP49573); Cardiolipin Biosynthesis CL(i-12:0/a-13:0/i-13:0/a-15:0) (SMP49574); Cardiolipin Biosynthesis CL(i-12:0/a-13:0/i-13:0/a-17:0) (SMP49575); Cardiolipin Biosynthesis CL(i-12:0/a-13:0/i-13:0/a-25:0) (SMP49576); Cardiolipin Biosynthesis CL(i-12:0/a-13:0/i-13:0/i-12:0) (SMP49577); Cardiolipin Biosynthesis CL(i-12:0/a-13:0/i-13:0/i-13:0) (SMP49578); Cardiolipin Biosynthesis CL(i-12:0/a-13:0/i-13:0/i-14:0) (SMP49579); Cardiolipin Biosynthesis CL(i-12:0/a-13:0/i-13:0/i-15:0) (SMP49580); Cardiolipin Biosynthesis CL(i-12:0/a-13:0/i-13:0/i-16:0) (SMP49581); Cardiolipin Biosynthesis CL(i-12:0/a-13:0/i-13:0/i-17:0) (SMP49582); Cardiolipin Biosynthesis CL(i-12:0/a-13:0/i-13:0/i-18:0) (SMP49583); Cardiolipin Biosynthesis CL(i-12:0/a-13:0/i-13:0/i-19:0) (SMP49584); Cardiolipin Biosynthesis CL(i-12:0/a-13:0/i-13:0/i-20:0) (SMP49585); Cardiolipin Biosynthesis CL(i-12:0/a-13:0/i-13:0/i-21:0) (SMP49586); Cardiolipin Biosynthesis CL(i-12:0/a-13:0/i-13:0/i-22:0) (SMP49587); Cardiolipin Biosynthesis CL(i-12:0/a-13:0/i-13:0/i-24:0) (SMP49588); Cardiolipin Biosynthesis CL(i-12:0/a-13:0/i-14:0/18:2(9Z,11Z)) (SMP49589); Cardiolipin Biosynthesis CL(i-12:0/a-13:0/i-14:0/a-13:0) (SMP49590); Cardiolipin Biosynthesis CL(i-12:0/a-13:0/i-14:0/a-15:0) (SMP49591); Cardiolipin Biosynthesis CL(i-12:0/a-13:0/i-14:0/a-17:0) (SMP49592); Cardiolipin Biosynthesis CL(i-12:0/a-13:0/i-14:0/a-21:0) (SMP49593); Cardiolipin Biosynthesis CL(i-12:0/a-13:0/i-14:0/a-25:0) (SMP49594); Cardiolipin Biosynthesis CL(i-12:0/a-13:0/i-14:0/i-12:0) (SMP49595); Cardiolipin Biosynthesis CL(i-12:0/a-13:0/i-14:0/i-13:0) (SMP49596); Cardiolipin Biosynthesis CL(i-12:0/a-13:0/i-14:0/i-14:0) (SMP49597); Cardiolipin Biosynthesis CL(i-12:0/a-13:0/i-14:0/i-15:0) (SMP49598); Cardiolipin Biosynthesis CL(i-12:0/a-13:0/i-14:0/i-16:0) (SMP49599); Cardiolipin Biosynthesis CL(i-12:0/a-13:0/i-14:0/i-17:0) (SMP49600); Cardiolipin Biosynthesis CL(i-12:0/a-13:0/i-14:0/i-18:0) (SMP49601); Cardiolipin Biosynthesis CL(i-12:0/a-13:0/i-14:0/i-19:0) (SMP49602); Cardiolipin Biosynthesis CL(i-12:0/a-13:0/i-14:0/i-20:0) (SMP49603); Cardiolipin Biosynthesis CL(i-12:0/a-13:0/i-14:0/i-21:0) (SMP49604); Cardiolipin Biosynthesis CL(i-12:0/a-13:0/i-14:0/i-22:0) (SMP49605); Cardiolipin Biosynthesis CL(i-12:0/a-13:0/i-14:0/i-24:0) (SMP49606); Cardiolipin Biosynthesis CL(i-12:0/a-13:0/i-15:0/18:2(9Z,11Z)) (SMP49607); Cardiolipin Biosynthesis CL(i-12:0/a-13:0/i-15:0/a-13:0) (SMP49608); Cardiolipin Biosynthesis CL(i-12:0/a-13:0/i-15:0/a-15:0) (SMP49609); Cardiolipin Biosynthesis CL(i-12:0/a-13:0/i-15:0/a-17:0) (SMP49610); Cardiolipin Biosynthesis CL(i-12:0/a-13:0/i-15:0/a-21:0) (SMP49611); Cardiolipin Biosynthesis CL(i-12:0/a-13:0/i-15:0/a-25:0) (SMP49612); Cardiolipin Biosynthesis CL(i-12:0/a-13:0/i-15:0/i-12:0) (SMP49613); Cardiolipin Biosynthesis CL(i-12:0/a-13:0/i-15:0/i-13:0) (SMP49614); Cardiolipin Biosynthesis CL(i-12:0/a-13:0/i-15:0/i-14:0) (SMP49615); Cardiolipin Biosynthesis CL(i-12:0/a-13:0/i-15:0/i-15:0) (SMP49616); Cardiolipin Biosynthesis CL(i-12:0/a-13:0/i-15:0/i-16:0) (SMP49617); Cardiolipin Biosynthesis CL(i-12:0/a-13:0/i-15:0/i-17:0) (SMP49618); Cardiolipin Biosynthesis CL(i-12:0/a-13:0/i-15:0/i-18:0) (SMP49619); Cardiolipin Biosynthesis CL(i-12:0/a-13:0/i-15:0/i-19:0) (SMP49620); Cardiolipin Biosynthesis CL(i-12:0/a-13:0/i-15:0/i-20:0) (SMP49621); Cardiolipin Biosynthesis CL(i-12:0/a-13:0/i-15:0/i-21:0) (SMP49622); Cardiolipin Biosynthesis CL(i-12:0/a-13:0/i-15:0/i-22:0) (SMP49623); Cardiolipin Biosynthesis CL(i-12:0/a-13:0/i-15:0/i-24:0) (SMP49624); Cardiolipin Biosynthesis CL(i-12:0/a-13:0/i-16:0/18:2(9Z,11Z)) (SMP49625); Cardiolipin Biosynthesis CL(i-12:0/a-13:0/i-16:0/a-13:0) (SMP49626); Cardiolipin Biosynthesis CL(i-12:0/a-13:0/i-16:0/a-15:0) (SMP49627); Cardiolipin Biosynthesis CL(i-12:0/a-13:0/i-16:0/a-17:0) (SMP49628); Cardiolipin Biosynthesis CL(i-12:0/a-13:0/i-16:0/a-21:0) (SMP49629); Cardiolipin Biosynthesis CL(i-12:0/a-13:0/i-16:0/a-25:0) (SMP49630); Cardiolipin Biosynthesis CL(i-12:0/a-13:0/i-16:0/i-12:0) (SMP49631); Cardiolipin Biosynthesis CL(i-12:0/a-13:0/i-16:0/i-13:0) (SMP49632); Cardiolipin Biosynthesis CL(i-12:0/a-13:0/i-16:0/i-14:0) (SMP49633); Cardiolipin Biosynthesis CL(i-12:0/a-13:0/i-16:0/i-15:0) (SMP49634); Cardiolipin Biosynthesis CL(i-12:0/a-13:0/i-16:0/i-16:0) (SMP49635); Cardiolipin Biosynthesis CL(i-12:0/a-13:0/i-16:0/i-17:0) (SMP49636); Cardiolipin Biosynthesis CL(i-12:0/a-13:0/i-16:0/i-18:0) (SMP49637); Cardiolipin Biosynthesis CL(i-12:0/a-13:0/i-16:0/i-19:0) (SMP49638); Cardiolipin Biosynthesis CL(i-12:0/a-13:0/i-16:0/i-20:0) (SMP49639); Cardiolipin Biosynthesis CL(i-12:0/a-13:0/i-16:0/i-21:0) (SMP49640); Cardiolipin Biosynthesis CL(i-12:0/a-13:0/i-16:0/i-22:0) (SMP49641); Cardiolipin Biosynthesis CL(i-12:0/a-13:0/i-17:0/18:2(9Z,11Z)) (SMP49642); Cardiolipin Biosynthesis CL(i-12:0/a-13:0/i-17:0/a-13:0) (SMP49643); Cardiolipin Biosynthesis CL(i-12:0/a-13:0/i-17:0/a-15:0) (SMP49644); Cardiolipin Biosynthesis CL(i-12:0/a-13:0/i-17:0/a-17:0) (SMP49645); Cardiolipin Biosynthesis CL(i-12:0/a-13:0/i-17:0/a-21:0) (SMP49646); Cardiolipin Biosynthesis CL(i-12:0/a-13:0/i-17:0/a-25:0) (SMP49647); Cardiolipin Biosynthesis CL(i-12:0/a-13:0/i-17:0/i-12:0) (SMP49648); Cardiolipin Biosynthesis CL(i-12:0/a-13:0/i-17:0/i-13:0) (SMP49649); Cardiolipin Biosynthesis CL(i-12:0/a-13:0/i-17:0/i-14:0) (SMP49650); Cardiolipin Biosynthesis CL(i-12:0/a-13:0/i-17:0/i-15:0) (SMP49651); Cardiolipin Biosynthesis CL(i-12:0/a-13:0/i-17:0/i-16:0) (SMP49652); Cardiolipin Biosynthesis CL(i-12:0/a-13:0/i-17:0/i-17:0) (SMP49653); Cardiolipin Biosynthesis CL(i-12:0/a-13:0/i-17:0/i-18:0) (SMP49654); Cardiolipin Biosynthesis CL(i-12:0/a-13:0/i-17:0/i-19:0) (SMP49655); Cardiolipin Biosynthesis CL(i-12:0/a-13:0/i-17:0/i-20:0) (SMP49656); Cardiolipin Biosynthesis CL(i-12:0/a-13:0/i-17:0/i-21:0) (SMP49657); Cardiolipin Biosynthesis CL(i-12:0/a-13:0/i-17:0/i-22:0) (SMP49658); Cardiolipin Biosynthesis CL(i-12:0/a-13:0/i-17:0/i-24:0) (SMP49659); Cardiolipin Biosynthesis CL(i-12:0/a-13:0/i-18:0/18:2(9Z,11Z)) (SMP49660); Cardiolipin Biosynthesis CL(i-12:0/a-13:0/i-18:0/a-13:0) (SMP49661); Cardiolipin Biosynthesis CL(i-12:0/a-13:0/i-18:0/a-15:0) (SMP49662); Cardiolipin Biosynthesis CL(i-12:0/a-13:0/i-18:0/a-17:0) (SMP49663); Cardiolipin Biosynthesis CL(i-12:0/a-13:0/i-18:0/a-21:0) (SMP49664); Cardiolipin Biosynthesis CL(i-12:0/a-13:0/i-18:0/a-25:0) (SMP49665); Cardiolipin Biosynthesis CL(i-12:0/a-13:0/i-18:0/i-12:0) (SMP49666); Cardiolipin Biosynthesis CL(i-12:0/a-13:0/i-18:0/i-13:0) (SMP49667); Cardiolipin Biosynthesis CL(i-12:0/a-13:0/i-18:0/i-14:0) (SMP49668); Cardiolipin Biosynthesis CL(i-12:0/a-13:0/i-18:0/i-15:0) (SMP49669); Cardiolipin Biosynthesis CL(i-12:0/a-13:0/i-18:0/i-16:0) (SMP49670); Cardiolipin Biosynthesis CL(i-12:0/a-13:0/i-18:0/i-17:0) (SMP49671); Cardiolipin Biosynthesis CL(i-12:0/a-13:0/i-18:0/i-18:0) (SMP49672); Cardiolipin Biosynthesis CL(i-12:0/a-13:0/i-18:0/i-19:0) (SMP49673); Cardiolipin Biosynthesis CL(i-12:0/a-13:0/i-18:0/i-20:0) (SMP49674); Cardiolipin Biosynthesis CL(i-12:0/a-13:0/i-18:0/i-21:0) (SMP49675); Cardiolipin Biosynthesis CL(i-12:0/a-13:0/i-18:0/i-22:0) (SMP49676); Cardiolipin Biosynthesis CL(i-12:0/a-13:0/i-18:0/i-24:0) (SMP49677); Cardiolipin Biosynthesis CL(i-12:0/a-13:0/i-19:0/18:2(9Z,11Z)) (SMP49678); Cardiolipin Biosynthesis CL(i-12:0/a-13:0/i-19:0/a-13:0) (SMP49679); Cardiolipin Biosynthesis CL(i-12:0/a-13:0/i-19:0/a-15:0) (SMP49680); Cardiolipin Biosynthesis CL(i-12:0/a-13:0/i-19:0/a-17:0) (SMP49681); Cardiolipin Biosynthesis CL(i-12:0/a-13:0/i-19:0/a-21:0) (SMP49682); Cardiolipin Biosynthesis CL(i-12:0/a-13:0/i-19:0/a-25:0) (SMP49683); Cardiolipin Biosynthesis CL(i-12:0/a-13:0/i-19:0/i-12:0) (SMP49684); Cardiolipin Biosynthesis CL(i-12:0/a-13:0/i-19:0/i-13:0) (SMP49685); Cardiolipin Biosynthesis CL(i-12:0/a-13:0/i-19:0/i-14:0) (SMP49686); Cardiolipin Biosynthesis CL(i-12:0/a-13:0/i-19:0/i-15:0) (SMP49687); Cardiolipin Biosynthesis CL(i-12:0/a-13:0/i-19:0/i-16:0) (SMP49688); Cardiolipin Biosynthesis CL(i-12:0/a-13:0/i-19:0/i-17:0) (SMP49689); Cardiolipin Biosynthesis CL(i-12:0/a-13:0/i-19:0/i-18:0) (SMP49690); Cardiolipin Biosynthesis CL(i-12:0/a-13:0/i-19:0/i-19:0) (SMP49691); Cardiolipin Biosynthesis CL(i-12:0/a-13:0/i-19:0/i-20:0) (SMP49692); Cardiolipin Biosynthesis CL(i-12:0/a-13:0/i-19:0/i-21:0) (SMP49693); Cardiolipin Biosynthesis CL(i-12:0/a-13:0/i-19:0/i-22:0) (SMP49694); Cardiolipin Biosynthesis CL(i-12:0/a-13:0/i-19:0/i-24:0) (SMP49695); Cardiolipin Biosynthesis CL(i-12:0/a-13:0/i-20:0/18:2(9Z,11Z)) (SMP49696); Cardiolipin Biosynthesis CL(i-12:0/a-13:0/i-20:0/a-13:0) (SMP49697); Cardiolipin Biosynthesis CL(i-12:0/a-13:0/i-20:0/a-15:0) (SMP49698); Cardiolipin Biosynthesis CL(i-12:0/a-13:0/i-20:0/a-17:0) (SMP49699); Cardiolipin Biosynthesis CL(i-12:0/a-13:0/i-20:0/a-21:0) (SMP49700); Cardiolipin Biosynthesis CL(i-12:0/a-13:0/i-20:0/a-25:0) (SMP49701); Cardiolipin Biosynthesis CL(i-12:0/a-13:0/i-20:0/i-12:0) (SMP49702); Cardiolipin Biosynthesis CL(i-12:0/a-13:0/i-20:0/i-13:0) (SMP49703); Cardiolipin Biosynthesis CL(i-12:0/a-13:0/i-20:0/i-14:0) (SMP49704); Cardiolipin Biosynthesis CL(i-12:0/a-13:0/i-20:0/i-15:0) (SMP49705); Cardiolipin Biosynthesis CL(i-12:0/a-13:0/i-20:0/i-16:0) (SMP49706); Cardiolipin Biosynthesis CL(i-12:0/a-13:0/i-20:0/i-17:0) (SMP49707); Cardiolipin Biosynthesis CL(i-12:0/a-13:0/i-20:0/i-18:0) (SMP49708); Cardiolipin Biosynthesis CL(i-12:0/a-13:0/i-20:0/i-19:0) (SMP49709); Cardiolipin Biosynthesis CL(i-12:0/a-13:0/i-20:0/i-20:0) (SMP49710); Cardiolipin Biosynthesis CL(i-12:0/a-13:0/i-20:0/i-21:0) (SMP49711); Cardiolipin Biosynthesis CL(i-12:0/a-13:0/i-20:0/i-22:0) (SMP49712); Cardiolipin Biosynthesis CL(i-12:0/a-13:0/i-20:0/i-24:0) (SMP49713); Cardiolipin Biosynthesis CL(i-12:0/a-13:0/i-21:0/18:2(9Z,11Z)) (SMP49714); Cardiolipin Biosynthesis CL(i-12:0/a-13:0/i-21:0/a-13:0) (SMP49715); Cardiolipin Biosynthesis CL(i-12:0/a-13:0/i-21:0/a-15:0) (SMP49716); Cardiolipin Biosynthesis CL(i-12:0/a-13:0/i-21:0/a-17:0) (SMP49717); Cardiolipin Biosynthesis CL(i-12:0/a-13:0/i-21:0/a-21:0) (SMP49718); Cardiolipin Biosynthesis CL(i-12:0/a-13:0/i-21:0/a-25:0) (SMP49719); Cardiolipin Biosynthesis CL(i-12:0/a-13:0/i-21:0/i-13:0) (SMP49720); Cardiolipin Biosynthesis CL(i-12:0/a-13:0/i-21:0/i-14:0) (SMP49721); Cardiolipin Biosynthesis CL(i-12:0/a-13:0/i-21:0/i-15:0) (SMP49722); Cardiolipin Biosynthesis CL(i-12:0/a-13:0/i-21:0/i-16:0) (SMP49723); Cardiolipin Biosynthesis CL(i-12:0/a-13:0/i-21:0/i-17:0) (SMP49724); Cardiolipin Biosynthesis CL(i-12:0/a-13:0/i-21:0/i-18:0) (SMP49725); Cardiolipin Biosynthesis CL(i-12:0/a-13:0/i-21:0/i-19:0) (SMP49726); Cardiolipin Biosynthesis CL(i-12:0/a-13:0/i-21:0/i-20:0) (SMP49727); Cardiolipin Biosynthesis CL(i-12:0/a-13:0/i-21:0/i-21:0) (SMP49728); Cardiolipin Biosynthesis CL(i-12:0/a-13:0/i-21:0/i-22:0) (SMP49729); Cardiolipin Biosynthesis CL(i-12:0/a-13:0/i-21:0/i-24:0) (SMP49730); Cardiolipin Biosynthesis CL(i-12:0/a-13:0/i-22:0/18:2(9Z,11Z)) (SMP49731); Cardiolipin Biosynthesis CL(i-12:0/a-13:0/i-22:0/a-13:0) (SMP49732); Cardiolipin Biosynthesis CL(i-12:0/a-13:0/i-22:0/a-15:0) (SMP49733); Cardiolipin Biosynthesis CL(i-12:0/a-13:0/i-22:0/a-17:0) (SMP49734); Cardiolipin Biosynthesis CL(i-12:0/a-13:0/i-22:0/a-21:0) (SMP49735); Cardiolipin Biosynthesis CL(i-12:0/a-13:0/i-22:0/a-25:0) (SMP49736); Cardiolipin Biosynthesis CL(i-12:0/a-13:0/i-22:0/i-12:0) (SMP49737); Cardiolipin Biosynthesis CL(i-12:0/a-13:0/i-22:0/i-13:0) (SMP49738); Cardiolipin Biosynthesis CL(i-12:0/a-13:0/i-22:0/i-14:0) (SMP49739); Cardiolipin Biosynthesis CL(i-12:0/a-13:0/i-22:0/i-15:0) (SMP49740); Cardiolipin Biosynthesis CL(i-12:0/a-13:0/i-22:0/i-16:0) (SMP49741); Cardiolipin Biosynthesis CL(i-12:0/a-13:0/i-22:0/i-17:0) (SMP49742); Cardiolipin Biosynthesis CL(i-12:0/a-13:0/i-22:0/i-18:0) (SMP49743); Cardiolipin Biosynthesis CL(i-12:0/a-13:0/i-22:0/i-19:0) (SMP49744); Cardiolipin Biosynthesis CL(i-12:0/a-13:0/i-22:0/i-20:0) (SMP49745); Cardiolipin Biosynthesis CL(i-12:0/a-13:0/i-22:0/i-21:0) (SMP49746); Cardiolipin Biosynthesis CL(i-12:0/a-13:0/i-22:0/i-22:0) (SMP49747); Cardiolipin Biosynthesis CL(i-12:0/a-13:0/i-22:0/i-24:0) (SMP49748); Cardiolipin Biosynthesis CL(i-12:0/a-13:0/i-24:0/18:2(9Z,11Z)) (SMP49749); Cardiolipin Biosynthesis CL(i-12:0/a-13:0/i-24:0/a-13:0) (SMP49750); Cardiolipin Biosynthesis CL(i-12:0/a-13:0/i-24:0/a-15:0) (SMP49751); Cardiolipin Biosynthesis CL(i-12:0/a-13:0/i-24:0/a-17:0) (SMP49752); Cardiolipin Biosynthesis CL(i-12:0/a-13:0/i-24:0/a-21:0) (SMP49753); Cardiolipin Biosynthesis CL(i-12:0/a-13:0/i-24:0/a-25:0) (SMP49754); Cardiolipin Biosynthesis CL(i-12:0/a-13:0/i-24:0/i-12:0) (SMP49755); Cardiolipin Biosynthesis CL(i-12:0/a-13:0/i-24:0/i-13:0) (SMP49756); Cardiolipin Biosynthesis CL(i-12:0/a-13:0/i-24:0/i-14:0) (SMP49757); Cardiolipin Biosynthesis CL(i-12:0/a-13:0/i-24:0/i-15:0) (SMP49758); Cardiolipin Biosynthesis CL(i-12:0/a-13:0/i-24:0/i-16:0) (SMP49759); Cardiolipin Biosynthesis CL(i-12:0/a-13:0/i-24:0/i-17:0) (SMP49760); Cardiolipin Biosynthesis CL(i-12:0/a-13:0/i-24:0/i-18:0) (SMP49761); Cardiolipin Biosynthesis CL(i-12:0/a-13:0/i-24:0/i-19:0) (SMP49762); Cardiolipin Biosynthesis CL(i-12:0/a-13:0/i-24:0/i-20:0) (SMP49763); Cardiolipin Biosynthesis CL(i-12:0/a-13:0/i-24:0/i-21:0) (SMP49764); Cardiolipin Biosynthesis CL(i-12:0/a-13:0/i-24:0/i-22:0) (SMP49765); Cardiolipin Biosynthesis CL(i-12:0/a-13:0/i-24:0/i-24:0) (SMP49766); Cardiolipin Biosynthesis CL(i-12:0/a-15:0/18:2(9Z,11Z)/18:2(9Z,11Z)) (SMP49767); Cardiolipin Biosynthesis CL(i-12:0/a-15:0/18:2(9Z,11Z)/a-13:0) (SMP49768); Cardiolipin Biosynthesis CL(i-12:0/a-15:0/18:2(9Z,11Z)/a-15:0) (SMP49769); Cardiolipin Biosynthesis CL(i-12:0/a-15:0/18:2(9Z,11Z)/a-17:0) (SMP49770); Cardiolipin Biosynthesis CL(i-12:0/a-15:0/18:2(9Z,11Z)/a-21:0) (SMP49771); Cardiolipin Biosynthesis CL(i-12:0/a-15:0/18:2(9Z,11Z)/a-25:0) (SMP49772); Cardiolipin Biosynthesis CL(i-12:0/a-15:0/18:2(9Z,11Z)/i-12:0) (SMP49773); Cardiolipin Biosynthesis CL(i-12:0/a-15:0/18:2(9Z,11Z)/i-13:0) (SMP49774); Cardiolipin Biosynthesis CL(i-12:0/a-15:0/18:2(9Z,11Z)/i-14:0) (SMP49775); Cardiolipin Biosynthesis CL(i-12:0/a-15:0/18:2(9Z,11Z)/i-15:0) (SMP49776); Cardiolipin Biosynthesis CL(i-12:0/a-15:0/18:2(9Z,11Z)/i-16:0) (SMP49777); Cardiolipin Biosynthesis CL(i-12:0/a-15:0/18:2(9Z,11Z)/i-17:0) (SMP49778); Cardiolipin Biosynthesis CL(i-12:0/a-15:0/18:2(9Z,11Z)/i-18:0) (SMP49779); Cardiolipin Biosynthesis CL(i-12:0/a-15:0/18:2(9Z,11Z)/i-19:0) (SMP49780); Cardiolipin Biosynthesis CL(i-12:0/a-15:0/18:2(9Z,11Z)/i-20:0) (SMP49781); Cardiolipin Biosynthesis CL(i-12:0/a-15:0/18:2(9Z,11Z)/i-21:0) (SMP49782); Cardiolipin Biosynthesis CL(i-12:0/a-15:0/18:2(9Z,11Z)/i-22:0) (SMP49783); Cardiolipin Biosynthesis CL(i-12:0/a-15:0/18:2(9Z,11Z)/i-24:0) (SMP49784); Cardiolipin Biosynthesis CL(i-12:0/a-15:0/a-13:0/18:2(9Z,11Z)) (SMP49785); Cardiolipin Biosynthesis CL(i-12:0/a-15:0/a-13:0/a-13:0) (SMP49786); Cardiolipin Biosynthesis CL(i-12:0/a-15:0/a-13:0/a-15:0) (SMP49787); Cardiolipin Biosynthesis CL(i-12:0/a-15:0/a-13:0/a-17:0) (SMP49788); Cardiolipin Biosynthesis CL(i-12:0/a-15:0/a-13:0/a-21:0) (SMP49789); Cardiolipin Biosynthesis CL(i-12:0/a-15:0/a-13:0/a-25:0) (SMP49790); Cardiolipin Biosynthesis CL(i-12:0/a-15:0/a-13:0/i-12:0) (SMP49791); Cardiolipin Biosynthesis CL(i-12:0/a-15:0/a-13:0/i-13:0) (SMP49792); Cardiolipin Biosynthesis CL(i-12:0/a-15:0/a-13:0/i-14:0) (SMP49793); Cardiolipin Biosynthesis CL(i-12:0/a-15:0/a-13:0/i-15:0) (SMP49794); Cardiolipin Biosynthesis CL(i-12:0/a-15:0/a-13:0/i-16:0) (SMP49795); Cardiolipin Biosynthesis CL(i-12:0/a-15:0/a-13:0/i-17:0) (SMP49796); Cardiolipin Biosynthesis CL(i-12:0/a-15:0/a-13:0/i-18:0) (SMP49797); Cardiolipin Biosynthesis CL(i-12:0/a-15:0/a-13:0/i-19:0) (SMP49798); Cardiolipin Biosynthesis CL(i-12:0/a-15:0/a-13:0/i-20:0) (SMP49799); Cardiolipin Biosynthesis CL(i-12:0/a-15:0/a-13:0/i-21:0) (SMP49800); Cardiolipin Biosynthesis CL(i-12:0/a-15:0/a-13:0/i-22:0) (SMP49801); Cardiolipin Biosynthesis CL(i-12:0/a-15:0/a-13:0/i-24:0) (SMP49802); Cardiolipin Biosynthesis CL(i-12:0/a-15:0/a-15:0/18:2(9Z,11Z)) (SMP49803); Cardiolipin Biosynthesis CL(i-12:0/a-15:0/a-15:0/a-13:0) (SMP49804); Cardiolipin Biosynthesis CL(i-12:0/a-15:0/a-15:0/a-15:0) (SMP49805); Cardiolipin Biosynthesis CL(i-12:0/a-15:0/a-15:0/a-17:0) (SMP49806); Cardiolipin Biosynthesis CL(i-12:0/a-15:0/a-15:0/a-21:0) (SMP49807); Cardiolipin Biosynthesis CL(i-12:0/a-15:0/a-15:0/a-25:0) (SMP49808); Cardiolipin Biosynthesis CL(i-12:0/a-15:0/a-15:0/i-12:0) (SMP49809); Cardiolipin Biosynthesis CL(i-12:0/a-15:0/a-15:0/i-13:0) (SMP49810); Cardiolipin Biosynthesis CL(i-12:0/a-15:0/a-15:0/i-14:0) (SMP49811); Cardiolipin Biosynthesis CL(i-12:0/a-15:0/a-15:0/i-15:0) (SMP49812); Cardiolipin Biosynthesis CL(i-12:0/a-15:0/a-15:0/i-16:0) (SMP49813); Cardiolipin Biosynthesis CL(i-12:0/a-15:0/a-15:0/i-17:0) (SMP49814); Cardiolipin Biosynthesis CL(i-12:0/a-15:0/a-15:0/i-18:0) (SMP49815); Cardiolipin Biosynthesis CL(i-12:0/a-15:0/a-15:0/i-19:0) (SMP49816); Cardiolipin Biosynthesis CL(i-12:0/a-15:0/a-15:0/i-20:0) (SMP49817); Cardiolipin Biosynthesis CL(i-12:0/a-15:0/a-15:0/i-21:0) (SMP49818); Cardiolipin Biosynthesis CL(i-12:0/a-15:0/a-15:0/i-22:0) (SMP49819); Cardiolipin Biosynthesis CL(i-12:0/a-15:0/a-15:0/i-24:0) (SMP49820); Cardiolipin Biosynthesis CL(i-12:0/a-15:0/a-17:0/18:2(9Z,11Z)) (SMP49821); Cardiolipin Biosynthesis CL(i-12:0/a-15:0/a-17:0/a-13:0) (SMP49822); Cardiolipin Biosynthesis CL(i-12:0/a-15:0/a-17:0/a-15:0) (SMP49823); Cardiolipin Biosynthesis CL(i-12:0/a-15:0/a-17:0/a-17:0) (SMP49824); Cardiolipin Biosynthesis CL(i-12:0/a-15:0/a-17:0/a-21:0) (SMP49825); Cardiolipin Biosynthesis CL(i-12:0/a-15:0/a-17:0/a-25:0) (SMP49826); Cardiolipin Biosynthesis CL(i-12:0/a-15:0/a-17:0/i-12:0) (SMP49827); Cardiolipin Biosynthesis CL(i-12:0/a-15:0/a-17:0/i-13:0) (SMP49828); Cardiolipin Biosynthesis CL(i-12:0/a-15:0/a-17:0/i-14:0) (SMP49829); Cardiolipin Biosynthesis CL(i-12:0/a-15:0/a-17:0/i-15:0) (SMP49830); Cardiolipin Biosynthesis CL(i-12:0/a-15:0/a-17:0/i-16:0) (SMP49831); Cardiolipin Biosynthesis CL(i-12:0/a-15:0/a-17:0/i-17:0) (SMP49832); Cardiolipin Biosynthesis CL(i-12:0/a-15:0/a-17:0/i-18:0) (SMP49833); Cardiolipin Biosynthesis CL(i-12:0/a-15:0/a-17:0/i-19:0) (SMP49834); Cardiolipin Biosynthesis CL(i-12:0/a-15:0/a-17:0/i-20:0) (SMP49835); Cardiolipin Biosynthesis CL(i-12:0/a-15:0/a-17:0/i-21:0) (SMP49836); Cardiolipin Biosynthesis CL(i-12:0/a-15:0/a-17:0/i-22:0) (SMP49837); Cardiolipin Biosynthesis CL(i-12:0/a-15:0/a-17:0/i-24:0) (SMP49838); Cardiolipin Biosynthesis CL(i-12:0/a-15:0/a-21:0/18:2(9Z,11Z)) (SMP49839); Cardiolipin Biosynthesis CL(i-12:0/a-15:0/a-21:0/a-13:0) (SMP49840); Cardiolipin Biosynthesis CL(i-12:0/a-15:0/a-21:0/a-15:0) (SMP49841); Cardiolipin Biosynthesis CL(i-12:0/a-15:0/a-21:0/a-17:0) (SMP49842); Cardiolipin Biosynthesis CL(i-12:0/a-15:0/a-21:0/a-21:0) (SMP49843); Cardiolipin Biosynthesis CL(i-12:0/a-15:0/a-21:0/a-25:0) (SMP49844); Cardiolipin Biosynthesis CL(i-12:0/a-15:0/a-21:0/i-12:0) (SMP49845); Cardiolipin Biosynthesis CL(i-12:0/a-15:0/a-21:0/i-13:0) (SMP49846); Cardiolipin Biosynthesis CL(i-12:0/a-15:0/a-21:0/i-14:0) (SMP49847); Cardiolipin Biosynthesis CL(i-12:0/a-15:0/a-21:0/i-15:0) (SMP49848); Cardiolipin Biosynthesis CL(i-12:0/a-15:0/a-21:0/i-16:0) (SMP49849); Cardiolipin Biosynthesis CL(i-12:0/a-15:0/a-21:0/i-17:0) (SMP49850); Cardiolipin Biosynthesis CL(i-12:0/a-15:0/a-21:0/i-18:0) (SMP49851); Cardiolipin Biosynthesis CL(i-12:0/a-15:0/a-21:0/i-19:0) (SMP49852); Cardiolipin Biosynthesis CL(i-12:0/a-15:0/a-21:0/i-20:0) (SMP49853); Cardiolipin Biosynthesis CL(i-12:0/a-15:0/a-21:0/i-21:0) (SMP49854); Cardiolipin Biosynthesis CL(i-12:0/a-15:0/a-21:0/i-22:0) (SMP49855); Cardiolipin Biosynthesis CL(i-12:0/a-15:0/a-21:0/i-24:0) (SMP49856); Cardiolipin Biosynthesis CL(i-12:0/a-15:0/a-25:0/18:2(9Z,11Z)) (SMP49857); Cardiolipin Biosynthesis CL(i-12:0/a-15:0/a-25:0/a-13:0) (SMP49858); Cardiolipin Biosynthesis CL(i-12:0/a-15:0/a-25:0/a-15:0) (SMP49859); Cardiolipin Biosynthesis CL(i-12:0/a-15:0/a-25:0/a-17:0) (SMP49860); Cardiolipin Biosynthesis CL(i-12:0/a-15:0/a-25:0/a-21:0) (SMP49861); Cardiolipin Biosynthesis CL(i-12:0/a-15:0/a-25:0/a-25:0) (SMP49862); Cardiolipin Biosynthesis CL(i-12:0/a-15:0/a-25:0/i-12:0) (SMP49863); Cardiolipin Biosynthesis CL(i-12:0/a-15:0/a-25:0/i-13:0) (SMP49864); Cardiolipin Biosynthesis CL(i-12:0/a-15:0/a-25:0/i-14:0) (SMP49865); Cardiolipin Biosynthesis CL(i-12:0/a-15:0/a-25:0/i-15:0) (SMP49866); Cardiolipin Biosynthesis CL(i-12:0/a-15:0/a-25:0/i-16:0) (SMP49867); Cardiolipin Biosynthesis CL(i-12:0/a-15:0/a-25:0/i-17:0) (SMP49868); Cardiolipin Biosynthesis CL(i-12:0/a-15:0/a-25:0/i-18:0) (SMP49869); Cardiolipin Biosynthesis CL(i-12:0/a-15:0/a-25:0/i-19:0) (SMP49870); Cardiolipin Biosynthesis CL(i-12:0/a-15:0/a-25:0/i-20:0) (SMP49871); Cardiolipin Biosynthesis CL(i-12:0/a-15:0/a-25:0/i-21:0) (SMP49872); Cardiolipin Biosynthesis CL(i-12:0/a-15:0/a-25:0/i-22:0) (SMP49873); Cardiolipin Biosynthesis CL(i-12:0/a-15:0/a-25:0/i-24:0) (SMP49874); Cardiolipin Biosynthesis CL(i-12:0/a-15:0/i-12:0/18:2(9Z,11Z)) (SMP49875); Cardiolipin Biosynthesis CL(i-12:0/a-15:0/i-12:0/a-13:0) (SMP49876); Cardiolipin Biosynthesis CL(i-12:0/a-15:0/i-12:0/a-15:0) (SMP49877); Cardiolipin Biosynthesis CL(i-12:0/a-15:0/i-12:0/a-17:0) (SMP49878); Cardiolipin Biosynthesis CL(i-12:0/a-15:0/i-12:0/a-21:0) (SMP49879); Cardiolipin Biosynthesis CL(i-12:0/a-15:0/i-12:0/a-25:0) (SMP49880); Cardiolipin Biosynthesis CL(i-12:0/a-15:0/i-12:0/i-12:0) (SMP49881); Cardiolipin Biosynthesis CL(i-12:0/a-15:0/i-12:0/i-13:0) (SMP49882); Cardiolipin Biosynthesis CL(i-12:0/a-15:0/i-12:0/i-14:0) (SMP49883)